pyruvate fermentation to (R)-acetoin I in an organism or community that the file does not name
Subsystem of filtered-Reactions.tbl (DriesClose/Validation-PaRMMoSaHN), a genome-scale metabolic model of an organism or community that the file does not name. It holds 8 reactions and 3 genes.

- NAD + (-)-acetoin <=> H+ + NADH + DTYL in the cytosol. (R)-Acetoin:NAD+ oxidoreductase (EC 1.1.1.303), no gene assigned.
- 2 Pyruvate + H+ => CO2 + ALCTT in the cytosol. pyruvate:pyruvate acetaldehydetransferase (decarboxylating) (EC 2.2.1.6, 4.1.3.18), encoded by KMAKEL_08775 or KMAKEL_13665 or KMAKEL_18095.
- ALCTT + TPP <=> Pyruvate + 2-Hydroxyethyl-ThPP in the cytosol. 2-Acetolactate pyruvate-lyase (carboxylating) (EC 2.2.1.6, 4.1.3.18), encoded by KMAKEL_08775 or KMAKEL_13665 or KMAKEL_18095.
- Pyruvate + H+ + TPP => CO2 + 2-Hydroxyethyl-ThPP in the cytosol. pyruvate:thiamin diphosphate acetaldehydetransferase (decarboxylating) (EC 2.2.1.6, 4.1.3.18), encoded by KMAKEL_08775 or KMAKEL_13665 or KMAKEL_18095.
- 2-Hydroxyethyl-ThPP + 2-Oxobutyrate <=> TPP + 2-Aceto-2-hydroxybutanoate in the cytosol. (S)-2-Aceto-2-hydroxybutanoate pyruvate-lyase (carboxylating) (EC 2.2.1.6, 4.1.3.18), encoded by KMAKEL_08775 or KMAKEL_13665 or KMAKEL_18095.
- TPP + (2S)-2-hydroxy-2-methyl-3-oxobutanoate <=> Pyruvate + 2-Hydroxyethyl-ThPP in the cytosol. (S)-2-Acetolactate pyruvate-lyase (carboxylating) (EC 2.2.1.6, 4.1.3.18), encoded by KMAKEL_08775 or KMAKEL_13665 or KMAKEL_18095.
- Pyruvate + H+ + 2-Oxobutyrate => CO2 + 2-Aceto-2-hydroxybutanoate in the cytosol. pyruvate:2-oxobutanoate acetaldehydetransferase (decarboxylating) (EC 2.2.1.6, 4.1.3.18), encoded by KMAKEL_08775 or KMAKEL_13665 or KMAKEL_18095.
- 2 Pyruvate + H+ => CO2 + (2S)-2-hydroxy-2-methyl-3-oxobutanoate in the cytosol. pyruvate:pyruvate acetaldehydetransferase (decarboxylating) (EC 2.2.1.6, 4.1.3.18), encoded by KMAKEL_08775 or KMAKEL_13665 or KMAKEL_18095.